A KEGG organism pathway
Organism: Rahnella aquatilis HX2 (Prokaryotes > Bacteria > Enterobacteria > Rahnella) (part 1 of 10)
Genes are placed on KEGG's reference pathway by orthology. The organism may not use every step.

Reaction sequence 1:
Step 1: Acetyl-[acyl-carrier protein] + Malonyl-[acyl-carrier protein] <=> Acetoacetyl-[acp]. Acetyl-[acyl-carrier protein] + Malonyl-[acyl-carrier protein] <=> Acetoacetyl-[acp] + CO2 + Acyl-carrier protein (R04355, EC 2.3.1.179, 2.3.1.41). Catalysed by 3-oxoacyl-[acyl-carrier-protein] synthase I: Q7S_04290, Q7S_05825; 3-oxoacyl-[acyl-carrier-protein] synthase II: Q7S_04305, Q7S_14900, Q7S_22175.
Step 2: Acetoacetyl-[acp] <=> (3R)-3-Hydroxybutanoyl-[acyl-carrier protein]. (3R)-3-Hydroxybutanoyl-[acyl-carrier protein] + NADP+ <=> Acetoacetyl-[acp] + NADPH + H+ (R04533, EC 1.1.1.100). Catalysed by 3-oxoacyl-[acyl-carrier protein] reductase: fabG (Q7S_04300), Q7S_08090, Q7S_10520, fabG (Q7S_14910), Q7S_20605.
Step 3: (3R)-3-Hydroxybutanoyl-[acyl-carrier protein] <=> But-2-enoyl-[acyl-carrier protein]. (3R)-3-Hydroxybutanoyl-[acyl-carrier protein] <=> But-2-enoyl-[acyl-carrier protein] + H2O (R04428, EC 4.2.1.59). Catalysed by 3-hydroxyacyl-[acyl-carrier protein] dehydratase / trans-2-decenoyl-[acyl-carrier protein] isomerase: Q7S_07480; 3-hydroxyacyl-[acyl-carrier-protein] dehydratase: fabZ (Q7S_04120).
Step 4: But-2-enoyl-[acyl-carrier protein] <=> Butyryl-[acp]. Butyryl-[acp] + NAD+ <=> But-2-enoyl-[acyl-carrier protein] + NADH + H+ (R04429, EC 1.3.1.9). Catalysed by enoyl-[acyl-carrier protein] reductase / trans-2-enoyl-CoA reductase (NAD+): Q7S_24276.
Step 5: Butyryl-[acp] + Malonyl-[acyl-carrier protein] <=> 3-Oxohexanoyl-[acp]. Butyryl-[acp] + Malonyl-[acyl-carrier protein] <=> 3-Oxohexanoyl-[acp] + CO2 + Acyl-carrier protein (R04952, EC 2.3.1.179, 2.3.1.41). Catalysed by 3-oxoacyl-[acyl-carrier-protein] synthase I: Q7S_04290, Q7S_05825; 3-oxoacyl-[acyl-carrier-protein] synthase II: Q7S_04305, Q7S_14900, Q7S_22175.
Step 6: 3-Oxohexanoyl-[acp] <=> (3R)-3-Hydroxyhexanoyl-[acyl-carrier protein]. (3R)-3-Hydroxyhexanoyl-[acyl-carrier protein] + NADP+ <=> 3-Oxohexanoyl-[acp] + NADPH + H+ (R04953, EC 1.1.1.100). Catalysed by 3-oxoacyl-[acyl-carrier protein] reductase: fabG, Q7S_08090, Q7S_10520, Q7S_20605.
Step 7: (3R)-3-Hydroxyhexanoyl-[acyl-carrier protein] <=> trans-Hex-2-enoyl-[acp]. (3R)-3-Hydroxyhexanoyl-[acyl-carrier protein] <=> trans-Hex-2-enoyl-[acp] + H2O (R04954, EC 4.2.1.59). Catalysed by 3-hydroxyacyl-[acyl-carrier protein] dehydratase / trans-2-decenoyl-[acyl-carrier protein] isomerase: Q7S_07480; 3-hydroxyacyl-[acyl-carrier-protein] dehydratase: fabZ.
Step 8: trans-Hex-2-enoyl-[acp] <=> Hexanoyl-[acp]. Hexanoyl-[acp] + NAD+ <=> trans-Hex-2-enoyl-[acp] + NADH + H+ (R04955, EC 1.3.1.9). Catalysed by enoyl-[acyl-carrier protein] reductase / trans-2-enoyl-CoA reductase (NAD+): Q7S_24276.
Step 9: Hexanoyl-[acp] + Malonyl-[acyl-carrier protein] <=> 3-Oxooctanoyl-[acp]. Hexanoyl-[acp] + Malonyl-[acyl-carrier protein] <=> 3-Oxooctanoyl-[acp] + CO2 + Acyl-carrier protein (R04957, EC 2.3.1.179, 2.3.1.41). Catalysed by 3-oxoacyl-[acyl-carrier-protein] synthase I: Q7S_04290, Q7S_05825; 3-oxoacyl-[acyl-carrier-protein] synthase II: Q7S_04305, Q7S_14900, Q7S_22175.
Step 10: 3-Oxooctanoyl-[acp] <=> (3R)-3-Hydroxyoctanoyl-[acyl-carrier protein]. (3R)-3-Hydroxyoctanoyl-[acyl-carrier protein] + NADP+ <=> 3-Oxooctanoyl-[acp] + NADPH + H+ (R04536, EC 1.1.1.100). Catalysed by 3-oxoacyl-[acyl-carrier protein] reductase: fabG, Q7S_08090, Q7S_10520, Q7S_20605.
Step 11: (3R)-3-Hydroxyoctanoyl-[acyl-carrier protein] <=> trans-Oct-2-enoyl-[acp]. (3R)-3-Hydroxyoctanoyl-[acyl-carrier protein] <=> trans-Oct-2-enoyl-[acp] + H2O (R04537, EC 4.2.1.59). Catalysed by 3-hydroxyacyl-[acyl-carrier protein] dehydratase / trans-2-decenoyl-[acyl-carrier protein] isomerase: Q7S_07480; 3-hydroxyacyl-[acyl-carrier-protein] dehydratase: fabZ.
Step 12: trans-Oct-2-enoyl-[acp] <=> Octanoyl-[acp]. Octanoyl-[acp] + NAD+ <=> trans-Oct-2-enoyl-[acp] + NADH + H+ (R04958, EC 1.3.1.9). Catalysed by enoyl-[acyl-carrier protein] reductase / trans-2-enoyl-CoA reductase (NAD+): Q7S_24276.
Step 13: Octanoyl-[acp] + Malonyl-[acyl-carrier protein] <=> 3-Oxodecanoyl-[acp]. Octanoyl-[acp] + Malonyl-[acyl-carrier protein] <=> 3-Oxodecanoyl-[acp] + CO2 + Acyl-carrier protein (R04960, EC 2.3.1.179, 2.3.1.41). Catalysed by 3-oxoacyl-[acyl-carrier-protein] synthase I: Q7S_04290, Q7S_05825; 3-oxoacyl-[acyl-carrier-protein] synthase II: Q7S_04305, Q7S_14900, Q7S_22175.
Step 14: 3-Oxodecanoyl-[acp] <=> (3R)-3-Hydroxydecanoyl-[acyl-carrier protein]. (3R)-3-Hydroxydecanoyl-[acyl-carrier protein] + NADP+ <=> 3-Oxodecanoyl-[acp] + NADPH (R04534, EC 1.1.1.100). Catalysed by 3-oxoacyl-[acyl-carrier protein] reductase: fabG, Q7S_08090, Q7S_10520, Q7S_20605.
Step 15: (3R)-3-Hydroxydecanoyl-[acyl-carrier protein] <=> trans-Dec-2-enoyl-[acp]. (3R)-3-Hydroxydecanoyl-[acyl-carrier protein] <=> trans-Dec-2-enoyl-[acp] + H2O (R04535, EC 4.2.1.59). Catalysed by 3-hydroxyacyl-[acyl-carrier protein] dehydratase / trans-2-decenoyl-[acyl-carrier protein] isomerase: Q7S_07480; 3-hydroxyacyl-[acyl-carrier-protein] dehydratase: fabZ.
Step 16: trans-Dec-2-enoyl-[acp] <=> Decanoyl-[acp]. Decanoyl-[acp] + NAD+ <=> trans-Dec-2-enoyl-[acp] + NADH + H+ (R04961, EC 1.3.1.9). Catalysed by enoyl-[acyl-carrier protein] reductase / trans-2-enoyl-CoA reductase (NAD+): Q7S_24276.
Step 17: Decanoyl-[acp] + Malonyl-[acyl-carrier protein] <=> 3-Oxododecanoyl-[acp]. Decanoyl-[acp] + Malonyl-[acyl-carrier protein] <=> 3-Oxododecanoyl-[acp] + CO2 + Acyl-carrier protein (R04963, EC 2.3.1.179, 2.3.1.41). Catalysed by 3-oxoacyl-[acyl-carrier-protein] synthase I: Q7S_04290, Q7S_05825; 3-oxoacyl-[acyl-carrier-protein] synthase II: Q7S_04305, Q7S_14900, Q7S_22175.
Step 18: 3-Oxododecanoyl-[acp] <=> (3R)-3-Hydroxydodecanoyl-[acyl-carrier protein]. (3R)-3-Hydroxydodecanoyl-[acyl-carrier protein] + NADP+ <=> 3-Oxododecanoyl-[acp] + NADPH + H+ (R04964, EC 1.1.1.100). Catalysed by 3-oxoacyl-[acyl-carrier protein] reductase: fabG, Q7S_08090, Q7S_10520, Q7S_20605.
Step 19: (3R)-3-Hydroxydodecanoyl-[acyl-carrier protein] <=> trans-Dodec-2-enoyl-[acp]. (3R)-3-Hydroxydodecanoyl-[acyl-carrier protein] <=> trans-Dodec-2-enoyl-[acp] + H2O (R04965, EC 4.2.1.59). Catalysed by 3-hydroxyacyl-[acyl-carrier protein] dehydratase / trans-2-decenoyl-[acyl-carrier protein] isomerase: Q7S_07480; 3-hydroxyacyl-[acyl-carrier-protein] dehydratase: fabZ.
Step 20: trans-Dodec-2-enoyl-[acp] <=> Dodecanoyl-[acyl-carrier protein]. Dodecanoyl-[acyl-carrier protein] + NAD+ <=> trans-Dodec-2-enoyl-[acp] + NADH + H+ (R04724, EC 1.3.1.9). Catalysed by enoyl-[acyl-carrier protein] reductase / trans-2-enoyl-CoA reductase (NAD+): Q7S_24276.
Step 21: Dodecanoyl-[acyl-carrier protein] + Malonyl-[acyl-carrier protein] <=> 3-Oxotetradecanoyl-[acp]. Dodecanoyl-[acyl-carrier protein] + Malonyl-[acyl-carrier protein] <=> 3-Oxotetradecanoyl-[acp] + CO2 + Acyl-carrier protein (R04726, EC 2.3.1.179, 2.3.1.41). Catalysed by 3-oxoacyl-[acyl-carrier-protein] synthase I: Q7S_04290, Q7S_05825; 3-oxoacyl-[acyl-carrier-protein] synthase II: Q7S_04305, Q7S_14900, Q7S_22175.
Step 22: 3-Oxotetradecanoyl-[acp] <=> (3R)-3-Hydroxytetradecanoyl-[acyl-carrier protein]. (3R)-3-Hydroxytetradecanoyl-[acyl-carrier protein] + NADP+ <=> 3-Oxotetradecanoyl-[acp] + NADPH + H+ (R04566, EC 1.1.1.100). Catalysed by 3-oxoacyl-[acyl-carrier protein] reductase: fabG, Q7S_08090, Q7S_10520, Q7S_20605.
Step 23: (3R)-3-Hydroxytetradecanoyl-[acyl-carrier protein] <=> trans-Tetradec-2-enoyl-[acp]. (3R)-3-Hydroxytetradecanoyl-[acyl-carrier protein] <=> trans-Tetradec-2-enoyl-[acp] + H2O (R04568, EC 4.2.1.59). Catalysed by 3-hydroxyacyl-[acyl-carrier protein] dehydratase / trans-2-decenoyl-[acyl-carrier protein] isomerase: Q7S_07480; 3-hydroxyacyl-[acyl-carrier-protein] dehydratase: fabZ.
Step 24: trans-Tetradec-2-enoyl-[acp] <=> Tetradecanoyl-[acp]. Tetradecanoyl-[acp] + NAD+ <=> trans-Tetradec-2-enoyl-[acp] + NADH + H+ (R04966, EC 1.3.1.9). Catalysed by enoyl-[acyl-carrier protein] reductase / trans-2-enoyl-CoA reductase (NAD+): Q7S_24276.
Step 25: Tetradecanoyl-[acp] + Malonyl-[acyl-carrier protein] <=> 3-Oxohexadecanoyl-[acp]. Tetradecanoyl-[acp] + Malonyl-[acyl-carrier protein] <=> 3-Oxohexadecanoyl-[acp] + CO2 + Acyl-carrier protein (R04968, EC 2.3.1.179, 2.3.1.41). Catalysed by 3-oxoacyl-[acyl-carrier-protein] synthase I: Q7S_04290, Q7S_05825; 3-oxoacyl-[acyl-carrier-protein] synthase II: Q7S_04305, Q7S_14900, Q7S_22175.
Step 26: 3-Oxohexadecanoyl-[acp] <=> (3R)-3-Hydroxypalmitoyl-[acyl-carrier protein]. (3R)-3-Hydroxypalmitoyl-[acyl-carrier protein] + NADP+ <=> 3-Oxohexadecanoyl-[acp] + NADPH + H+ (R04543, EC 1.1.1.100). Catalysed by 3-oxoacyl-[acyl-carrier protein] reductase: fabG, Q7S_08090, Q7S_10520, Q7S_20605.
Step 27: (3R)-3-Hydroxypalmitoyl-[acyl-carrier protein] <=> trans-Hexadec-2-enoyl-[acp]. (3R)-3-Hydroxypalmitoyl-[acyl-carrier protein] <=> trans-Hexadec-2-enoyl-[acp] + H2O (R04544, EC 4.2.1.59). Catalysed by 3-hydroxyacyl-[acyl-carrier protein] dehydratase / trans-2-decenoyl-[acyl-carrier protein] isomerase: Q7S_07480; 3-hydroxyacyl-[acyl-carrier-protein] dehydratase: fabZ.
Step 28: trans-Hexadec-2-enoyl-[acp] <=> Hexadecanoyl-[acp]. Hexadecanoyl-[acp] + NAD+ <=> trans-Hexadec-2-enoyl-[acp] + NADH + H+ (R04969, EC 1.3.1.9). Catalysed by enoyl-[acyl-carrier protein] reductase / trans-2-enoyl-CoA reductase (NAD+): Q7S_24276.

Reaction sequence 2 (genes listed for only part of it):
Step 1: Palmitoyl-CoA <=> trans-Hexadec-2-enoyl-CoA. Palmitoyl-CoA + FAD <=> trans-Hexadec-2-enoyl-CoA + FADH2 (R01279, EC 1.3.8.7, 1.3.99.-). Catalysed by acyl-CoA dehydrogenase: Q7S_23961, Q7S_23981; acyl-CoA dehydrogenase: fadE (Q7S_04510).
Step 2: trans-Hexadec-2-enoyl-CoA <=> (S)-3-Hydroxyhexadecanoyl-CoA. (S)-3-Hydroxyhexadecanoyl-CoA <=> trans-Hexadec-2-enoyl-CoA + H2O (R04738, EC 4.2.1.17). Catalysed by 3-hydroxyacyl-CoA dehydrogenase / enoyl-CoA hydratase / 3-hydroxybutyryl-CoA epimerase: fadJ (Q7S_05775); 3-hydroxyacyl-CoA dehydrogenase / enoyl-CoA hydratase / 3-hydroxybutyryl-CoA epimerase / enoyl-CoA isomerase: fadB (Q7S_21080).
Step 3: (S)-3-Hydroxyhexadecanoyl-CoA <=> 3-Oxopalmitoyl-CoA. (S)-3-Hydroxyhexadecanoyl-CoA + NAD+ <=> 3-Oxopalmitoyl-CoA + NADH + H+ (R04737, EC 1.1.1.35). Catalysed by 3-hydroxyacyl-CoA dehydrogenase / enoyl-CoA hydratase / 3-hydroxybutyryl-CoA epimerase: fadJ; 3-hydroxyacyl-CoA dehydrogenase / enoyl-CoA hydratase / 3-hydroxybutyryl-CoA epimerase / enoyl-CoA isomerase: fadB.
Step 4: 3-Oxopalmitoyl-CoA <=> Tetradecanoyl-CoA + Acetyl-CoA. Tetradecanoyl-CoA + Acetyl-CoA <=> CoA + 3-Oxopalmitoyl-CoA (R03991, EC 2.3.1.16). Catalysed by acetyl-CoA acyltransferase: fadI (Q7S_05770), fadA (Q7S_21085).
Step 5: Tetradecanoyl-CoA <=> trans-Tetradec-2-enoyl-CoA. Tetradecanoyl-CoA + FAD <=> trans-Tetradec-2-enoyl-CoA + FADH2 (R03990, EC 1.3.8.7, 1.3.99.-). Catalysed by acyl-CoA dehydrogenase: Q7S_23961, Q7S_23981; acyl-CoA dehydrogenase: fadE.
Step 6: trans-Tetradec-2-enoyl-CoA <=> (S)-3-Hydroxytetradecanoyl-CoA. (S)-3-Hydroxytetradecanoyl-CoA <=> trans-Tetradec-2-enoyl-CoA + H2O (R04740, EC 4.2.1.17). Catalysed by 3-hydroxyacyl-CoA dehydrogenase / enoyl-CoA hydratase / 3-hydroxybutyryl-CoA epimerase: fadJ; 3-hydroxyacyl-CoA dehydrogenase / enoyl-CoA hydratase / 3-hydroxybutyryl-CoA epimerase / enoyl-CoA isomerase: fadB.
Step 7: (S)-3-Hydroxytetradecanoyl-CoA <=> 3-Oxotetradecanoyl-CoA. (S)-3-Hydroxytetradecanoyl-CoA + NAD+ <=> 3-Oxotetradecanoyl-CoA + NADH (R04739, EC 1.1.1.35). Catalysed by 3-hydroxyacyl-CoA dehydrogenase / enoyl-CoA hydratase / 3-hydroxybutyryl-CoA epimerase: fadJ; 3-hydroxyacyl-CoA dehydrogenase / enoyl-CoA hydratase / 3-hydroxybutyryl-CoA epimerase / enoyl-CoA isomerase: fadB.
Step 8: 3-Oxotetradecanoyl-CoA <=> Lauroyl-CoA + Acetyl-CoA. Lauroyl-CoA + Acetyl-CoA <=> CoA + 3-Oxotetradecanoyl-CoA (R03858, EC 2.3.1.16). Catalysed by acetyl-CoA acyltransferase: fadI, fadA.
Step 9: Lauroyl-CoA <=> 2-trans-Dodecenoyl-CoA. Lauroyl-CoA + FAD <=> 2-trans-Dodecenoyl-CoA + FADH2 (R03857, EC 1.3.8.7, 1.3.99.-). Catalysed by acyl-CoA dehydrogenase: Q7S_23961, Q7S_23981; acyl-CoA dehydrogenase: fadE.
Step 10: 2-trans-Dodecenoyl-CoA <=> (S)-3-Hydroxydodecanoyl-CoA. (S)-3-Hydroxydodecanoyl-CoA <=> 2-trans-Dodecenoyl-CoA + H2O (R04170, EC 4.2.1.17). Catalysed by 3-hydroxyacyl-CoA dehydrogenase / enoyl-CoA hydratase / 3-hydroxybutyryl-CoA epimerase: fadJ; 3-hydroxyacyl-CoA dehydrogenase / enoyl-CoA hydratase / 3-hydroxybutyryl-CoA epimerase / enoyl-CoA isomerase: fadB.
Step 11: (S)-3-Hydroxydodecanoyl-CoA <=> 3-Oxododecanoyl-CoA. (S)-3-Hydroxydodecanoyl-CoA + NAD+ <=> 3-Oxododecanoyl-CoA + NADH + H+ (R04741, EC 1.1.1.35). Catalysed by 3-hydroxyacyl-CoA dehydrogenase / enoyl-CoA hydratase / 3-hydroxybutyryl-CoA epimerase: fadJ; 3-hydroxyacyl-CoA dehydrogenase / enoyl-CoA hydratase / 3-hydroxybutyryl-CoA epimerase / enoyl-CoA isomerase: fadB.
Step 12: 3-Oxododecanoyl-CoA <=> Decanoyl-CoA + Acetyl-CoA. Decanoyl-CoA + Acetyl-CoA <=> CoA + 3-Oxododecanoyl-CoA (R04742, EC 2.3.1.16). Catalysed by acetyl-CoA acyltransferase: fadI, fadA.
Step 13: Decanoyl-CoA <=> trans-Dec-2-enoyl-CoA. Decanoyl-CoA + FAD <=> trans-Dec-2-enoyl-CoA + FADH2 (R04754, EC 1.3.8.7, 1.3.99.-). Catalysed by acyl-CoA dehydrogenase: Q7S_23961, Q7S_23981; acyl-CoA dehydrogenase: fadE.
Step 14: trans-Dec-2-enoyl-CoA <=> (S)-Hydroxydecanoyl-CoA. (S)-Hydroxydecanoyl-CoA <=> trans-Dec-2-enoyl-CoA + H2O (R04744, EC 4.2.1.17). Catalysed by 3-hydroxyacyl-CoA dehydrogenase / enoyl-CoA hydratase / 3-hydroxybutyryl-CoA epimerase: fadJ; 3-hydroxyacyl-CoA dehydrogenase / enoyl-CoA hydratase / 3-hydroxybutyryl-CoA epimerase / enoyl-CoA isomerase: fadB.
Step 15: (S)-Hydroxydecanoyl-CoA <=> 3-Oxodecanoyl-CoA. Reaction R04743. No gene is listed for this step.
Step 16: 3-Oxodecanoyl-CoA <=> Octanoyl-CoA + Acetyl-CoA. Octanoyl-CoA + Acetyl-CoA <=> CoA + 3-Oxodecanoyl-CoA (R03778, EC 2.3.1.16). Catalysed by acetyl-CoA acyltransferase: fadI, fadA.
Step 17: Octanoyl-CoA <=> trans-Oct-2-enoyl-CoA. Octanoyl-CoA + FAD <=> trans-Oct-2-enoyl-CoA + FADH2 (R03777, EC 1.3.8.7, 1.3.99.-). Catalysed by acyl-CoA dehydrogenase: Q7S_23961, Q7S_23981; acyl-CoA dehydrogenase: fadE.
Step 18: trans-Oct-2-enoyl-CoA <=> (S)-3-Hydroxyoctanoyl-CoA. (S)-3-Hydroxyoctanoyl-CoA <=> trans-Oct-2-enoyl-CoA + H2O (R04746, EC 4.2.1.17). Catalysed by 3-hydroxyacyl-CoA dehydrogenase / enoyl-CoA hydratase / 3-hydroxybutyryl-CoA epimerase: fadJ; 3-hydroxyacyl-CoA dehydrogenase / enoyl-CoA hydratase / 3-hydroxybutyryl-CoA epimerase / enoyl-CoA isomerase: fadB.
Step 19: (S)-3-Hydroxyoctanoyl-CoA <=> 3-Oxooctanoyl-CoA. (S)-3-Hydroxyoctanoyl-CoA + NAD+ <=> 3-Oxooctanoyl-CoA + NADH + H+ (R04745, EC 1.1.1.35). Catalysed by 3-hydroxyacyl-CoA dehydrogenase / enoyl-CoA hydratase / 3-hydroxybutyryl-CoA epimerase: fadJ; 3-hydroxyacyl-CoA dehydrogenase / enoyl-CoA hydratase / 3-hydroxybutyryl-CoA epimerase / enoyl-CoA isomerase: fadB.
Step 20: 3-Oxooctanoyl-CoA <=> Hexanoyl-CoA + Acetyl-CoA. Hexanoyl-CoA + Acetyl-CoA <=> CoA + 3-Oxooctanoyl-CoA (R04747, EC 2.3.1.16). Catalysed by acetyl-CoA acyltransferase: fadI, fadA.
Step 21: Hexanoyl-CoA <=> trans-Hex-2-enoyl-CoA. Hexanoyl-CoA + FAD <=> trans-Hex-2-enoyl-CoA + FADH2 (R04751, EC 1.3.8.7, 1.3.99.-). Catalysed by acyl-CoA dehydrogenase: Q7S_23961, Q7S_23981; acyl-CoA dehydrogenase: fadE.
Step 22: trans-Hex-2-enoyl-CoA <=> (S)-Hydroxyhexanoyl-CoA. (S)-Hydroxyhexanoyl-CoA <=> trans-Hex-2-enoyl-CoA + H2O (R04749, EC 4.2.1.17). Catalysed by 3-hydroxyacyl-CoA dehydrogenase / enoyl-CoA hydratase / 3-hydroxybutyryl-CoA epimerase: fadJ; 3-hydroxyacyl-CoA dehydrogenase / enoyl-CoA hydratase / 3-hydroxybutyryl-CoA epimerase / enoyl-CoA isomerase: fadB.
Step 23: (S)-Hydroxyhexanoyl-CoA <=> 3-Oxohexanoyl-CoA. (S)-Hydroxyhexanoyl-CoA + NAD+ <=> 3-Oxohexanoyl-CoA + NADH + H+ (R04748, EC 1.1.1.35). Catalysed by 3-hydroxyacyl-CoA dehydrogenase / enoyl-CoA hydratase / 3-hydroxybutyryl-CoA epimerase: fadJ; 3-hydroxyacyl-CoA dehydrogenase / enoyl-CoA hydratase / 3-hydroxybutyryl-CoA epimerase / enoyl-CoA isomerase: fadB.
Step 24: 3-Oxohexanoyl-CoA <=> Butanoyl-CoA + Acetyl-CoA. Acetyl-CoA + Butanoyl-CoA <=> CoA + 3-Oxohexanoyl-CoA (R01177, EC 2.3.1.16). Catalysed by acetyl-CoA acyltransferase: fadI, fadA.
Step 25: Butanoyl-CoA <=> Crotonoyl-CoA. Butanoyl-CoA + FAD <=> FADH2 + Crotonoyl-CoA (R01175, EC 1.3.8.7, 1.3.99.-). Catalysed by acyl-CoA dehydrogenase: Q7S_23961, Q7S_23981; acyl-CoA dehydrogenase: fadE.
Step 26: Crotonoyl-CoA <=> (S)-3-Hydroxybutanoyl-CoA. (S)-3-Hydroxybutanoyl-CoA <=> Crotonoyl-CoA + H2O (R03026, EC 4.2.1.17). Catalysed by 3-hydroxyacyl-CoA dehydrogenase / enoyl-CoA hydratase / 3-hydroxybutyryl-CoA epimerase: fadJ; 3-hydroxyacyl-CoA dehydrogenase / enoyl-CoA hydratase / 3-hydroxybutyryl-CoA epimerase / enoyl-CoA isomerase: fadB.
Step 27: (S)-3-Hydroxybutanoyl-CoA <=> Acetoacetyl-CoA. (S)-3-Hydroxybutanoyl-CoA + NAD+ <=> Acetoacetyl-CoA + NADH + H+ (R01975, EC 1.1.1.35). Catalysed by 3-hydroxyacyl-CoA dehydrogenase / enoyl-CoA hydratase / 3-hydroxybutyryl-CoA epimerase: fadJ; 3-hydroxyacyl-CoA dehydrogenase / enoyl-CoA hydratase / 3-hydroxybutyryl-CoA epimerase / enoyl-CoA isomerase: fadB.
Step 28: Acetoacetyl-CoA <=> Acetyl-CoA. 2 Acetyl-CoA <=> CoA + Acetoacetyl-CoA (R00238, EC 2.3.1.16). Catalysed by acetyl-CoA acyltransferase: fadI, fadA.

Reaction sequence 3 (genes listed for only part of it):
Step 1: GTP <=> Formamidopyrimidine nucleoside triphosphate. GTP + H2O <=> Formamidopyrimidine nucleoside triphosphate (R00428, EC 3.5.4.16). Catalysed by GTP cyclohydrolase IA: folE (Q7S_06825).
Step 2: Formamidopyrimidine nucleoside triphosphate <=> 2,5-Diaminopyrimidine nucleoside triphosphate. Formamidopyrimidine nucleoside triphosphate + H2O <=> 2,5-Diaminopyrimidine nucleoside triphosphate + Formate (R05046, EC 3.5.4.16). Catalysed by GTP cyclohydrolase IA: folE.
Step 3: 2,5-Diaminopyrimidine nucleoside triphosphate <=> 2,5-Diamino-6-(5'-triphosphoryl-3',4'-trihydroxy-2'-oxopentyl)-amino-4-oxopyrimidine (R05048, EC 3.5.4.16). Catalysed by GTP cyclohydrolase IA: folE.
Step 4: 2,5-Diamino-6-(5'-triphosphoryl-3',4'-trihydroxy-2'-oxopentyl)-amino-4-oxopyrimidine <=> 7,8-Dihydroneopterin 3'-triphosphate. 7,8-Dihydroneopterin 3'-triphosphate + H2O <=> 2,5-Diamino-6-(5'-triphosphoryl-3',4'-trihydroxy-2'-oxopentyl)-amino-4-oxopyrimidine (R04639, EC 3.5.4.16). Catalysed by GTP cyclohydrolase IA: folE.
Step 5: 7,8-Dihydroneopterin 3'-triphosphate <=> Dihydroneopterin phosphate. 7,8-Dihydroneopterin 3'-triphosphate + H2O <=> Dihydroneopterin phosphate + Diphosphate (R04638, EC 3.6.1.67). Catalysed by dihydroneopterin triphosphate diphosphatase: nudB (Q7S_08355).
Step 6: Dihydroneopterin phosphate <=> 7,8-Dihydroneopterin. Reaction R04621. No gene is listed for this step.
  Alternative to steps 5-6: 7,8-Dihydroneopterin 3'-triphosphate <=> 7,8-Dihydroneopterin. 7,8-Dihydroneopterin 3'-triphosphate + 3 H2O <=> 7,8-Dihydroneopterin + 3 Orthophosphate (R04620, EC 3.1.3.1). Catalysed by alkaline phosphatase: Q7S_09955.
Step 7: 7,8-Dihydroneopterin <=> 6-(Hydroxymethyl)-7,8-dihydropterin. 7,8-Dihydroneopterin <=> Glycolaldehyde + 6-(Hydroxymethyl)-7,8-dihydropterin (R03504, EC 4.1.2.25). Catalysed by 7,8-dihydroneopterin aldolase/epimerase/oxygenase: folB (Q7S_02800).
Step 8: 6-(Hydroxymethyl)-7,8-dihydropterin <=> 6-Hydroxymethyl-7,8-dihydropterin diphosphate. ATP + 6-(Hydroxymethyl)-7,8-dihydropterin <=> AMP + 6-Hydroxymethyl-7,8-dihydropterin diphosphate (R03503, EC 2.7.6.3). Catalysed by 2-amino-4-hydroxy-6-hydroxymethyldihydropteridine diphosphokinase: Q7S_18450.
Step 9: From the product of step 7: 6-(Hydroxymethyl)-7,8-dihydropterin <=> Dihydropteroate. 6-(Hydroxymethyl)-7,8-dihydropterin + 4-Aminobenzoate <=> Dihydropteroate + H2O (R03066, EC 2.5.1.15). Catalysed by dihydropteroate synthase: folP (Q7S_02395).
Step 10: From the product of step 8: 6-Hydroxymethyl-7,8-dihydropterin diphosphate <=> Dihydropteroate. 6-Hydroxymethyl-7,8-dihydropterin diphosphate + 4-Aminobenzoate <=> Diphosphate + Dihydropteroate (R03067, EC 2.5.1.15). Catalysed by dihydropteroate synthase: folP.
Step 11: Dihydropteroate <=> Dihydrofolate. ATP + Dihydropteroate + L-Glutamate <=> ADP + Orthophosphate + Dihydrofolate (R02237, EC 6.3.2.12, 6.3.2.17). Catalysed by dihydrofolate synthase / folylpolyglutamate synthase: Q7S_05905.
Step 12: Dihydrofolate <=> Tetrahydrofolate. Tetrahydrofolate + NAD+ <=> Dihydrofolate + NADH + H+ (R00936, EC 1.5.1.3). Catalysed by dihydrofolate reductase: folA (Q7S_19195). Alternatively: Tetrahydrofolate + NADP+ <=> Dihydrofolate + NADPH + H+ (R00939, EC 1.5.1.3). Catalysed by dihydrofolate reductase: folA.

Reaction sequence 4:
Step 1: Acetyl-CoA + Oxaloacetate <=> Citrate. Citrate + CoA <=> Acetyl-CoA + H2O + Oxaloacetate (R00351, EC 2.3.3.1). Catalysed by citrate synthase: gltA (Q7S_15910).
Step 2: Citrate <=> Isocitrate. Citrate <=> cis-Aconitate + H2O (R01325, EC 4.2.1.3). Catalysed by aconitate hydratase: Q7S_12960; aconitate hydratase 2 / 2-methylisocitrate dehydratase: Q7S_18800. Then: Isocitrate <=> cis-Aconitate + H2O (R01900, EC 4.2.1.3). Catalysed by aconitate hydratase: Q7S_12960; aconitate hydratase 2 / 2-methylisocitrate dehydratase: Q7S_18800. Alternatively: Citrate <=> Isocitrate (R01324, EC 4.2.1.3). Catalysed by aconitate hydratase: Q7S_12960; aconitate hydratase 2 / 2-methylisocitrate dehydratase: Q7S_18800.
Step 3: Isocitrate <=> 2-Oxoglutarate. Isocitrate + NADP+ <=> Oxalosuccinate + NADPH + H+ (R01899, EC 1.1.1.42). Catalysed by isocitrate dehydrogenase: Q7S_14725. Then: Oxalosuccinate <=> 2-Oxoglutarate + CO2 (R00268, EC 1.1.1.42). Catalysed by isocitrate dehydrogenase: Q7S_14725. Alternatively: Isocitrate + NADP+ <=> 2-Oxoglutarate + CO2 + NADPH + H+ (R00267, EC 1.1.1.42). Catalysed by isocitrate dehydrogenase: Q7S_14725.
Step 4: 2-Oxoglutarate + Enzyme N6-(lipoyl)lysine => [Dihydrolipoyllysine-residue succinyltransferase] S-succinyldihydrolipoyllysine. 2-Oxoglutarate + Thiamin diphosphate <=> 3-Carboxy-1-hydroxypropyl-ThPP + CO2 (R00621, EC 1.2.4.2). Catalysed by 2-oxoglutarate dehydrogenase E1 component: sucA (Q7S_15885). Then: 3-Carboxy-1-hydroxypropyl-ThPP + Enzyme N6-(lipoyl)lysine <=> [Dihydrolipoyllysine-residue succinyltransferase] S-succinyldihydrolipoyllysine + Thiamin diphosphate (R03316, EC 1.2.4.2). Catalysed by 2-oxoglutarate dehydrogenase E1 component: sucA. Alternatively: 2-Oxoglutarate + Enzyme N6-(lipoyl)lysine <=> [Dihydrolipoyllysine-residue succinyltransferase] S-succinyldihydrolipoyllysine + CO2 (R01700, EC 1.2.4.2). Catalysed by 2-oxoglutarate dehydrogenase E1 component: sucA.
Step 5: [Dihydrolipoyllysine-residue succinyltransferase] S-succinyldihydrolipoyllysine => Succinyl-CoA + Enzyme N6-(dihydrolipoyl)lysine. Succinyl-CoA + Enzyme N6-(dihydrolipoyl)lysine <=> CoA + [Dihydrolipoyllysine-residue succinyltransferase] S-succinyldihydrolipoyllysine (R02570, EC 2.3.1.61). Catalysed by 2-oxoglutarate dehydrogenase E2 component (dihydrolipoamide succinyltransferase): Q7S_15880.
Step 6: Enzyme N6-(dihydrolipoyl)lysine <=> Enzyme N6-(lipoyl)lysine. Enzyme N6-(dihydrolipoyl)lysine + NAD+ <=> Enzyme N6-(lipoyl)lysine + NADH + H+ (R07618, EC 1.8.1.4). Catalysed by dihydrolipoyl dehydrogenase: Q7S_18855.
Step 7: Succinyl-CoA <=> Succinate. ATP + Succinate + CoA <=> ADP + Orthophosphate + Succinyl-CoA (R00405, EC 6.2.1.5). Catalysed by succinyl-CoA synthetase alpha subunit: Q7S_15870; succinyl-CoA synthetase beta subunit: sucC (Q7S_15875).
Step 8: Succinate <=> Fumarate. Quinone + Succinate <=> Hydroquinone + Fumarate (R02164, EC 1.3.5.1). Catalysed by succinate dehydrogenase flavoprotein subunit: sdhA (Q7S_15895); succinate dehydrogenase iron-sulfur subunit: Q7S_15890; succinate dehydrogenase cytochrome b subunit: sdhC (Q7S_15905); succinate dehydrogenase membrane anchor subunit: sdhD (Q7S_15900); succinate dehydrogenase flavoprotein subunit: Q7S_02060; succinate dehydrogenase iron-sulfur subunit: Q7S_02055; succinate dehydrogenase subunit C: Q7S_02050; succinate dehydrogenase subunit D: Q7S_02045.
Step 9: Fumarate <=> (S)-Malate. (S)-Malate <=> Fumarate + H2O (R01082, EC 4.2.1.2). Catalysed by fumarate hydratase, class I: Q7S_25341; fumarate hydratase, class II: fumC (Q7S_11155).
Step 10: (S)-Malate <=> Oxaloacetate. (S)-Malate + NAD+ <=> Oxaloacetate + NADH + H+ (R00342, EC 1.1.1.37). Catalysed by malate dehydrogenase: Q7S_02315. Alternatively: (S)-Malate + Quinone <=> Oxaloacetate + Hydroquinone (R00361, EC 1.1.5.4). Catalysed by malate dehydrogenase (quinone): Q7S_00620, Q7S_00660.

Reaction sequence 5:
Step 1: 5-Phospho-alpha-D-ribose 1-diphosphate + L-Glutamine <=> 5-Phosphoribosylamine. 5-Phosphoribosylamine + Diphosphate + L-Glutamate <=> L-Glutamine + 5-Phospho-alpha-D-ribose 1-diphosphate + H2O (R01072, EC 2.4.2.14). Catalysed by amidophosphoribosyltransferase: Q7S_05920.
Step 2: 5-Phosphoribosylamine <=> 5'-Phosphoribosylglycinamide. ATP + 5-Phosphoribosylamine + Glycine <=> ADP + Orthophosphate + 5'-Phosphoribosylglycinamide (R04144, EC 6.3.4.13). Catalysed by phosphoribosylamine---glycine ligase: Q7S_20925.
Step 3: 5'-Phosphoribosylglycinamide <=> 5'-Phosphoribosyl-N-formylglycinamide. 10-Formyltetrahydrofolate + 5'-Phosphoribosylglycinamide <=> Tetrahydrofolate + 5'-Phosphoribosyl-N-formylglycinamide (R04325, EC 2.1.2.2). Catalysed by phosphoribosylglycinamide formyltransferase 1: purN (Q7S_16515). Alternatively: Formate + ATP + 5'-Phosphoribosylglycinamide <=> ADP + Orthophosphate + 5'-Phosphoribosyl-N-formylglycinamide (R06974, EC 6.3.1.21). Catalysed by phosphoribosylglycinamide formyltransferase 2: purT (Q7S_14575).
Step 4: 5'-Phosphoribosyl-N-formylglycinamide <=> 2-(Formamido)-N1-(5'-phosphoribosyl)acetamidine. ATP + 5'-Phosphoribosyl-N-formylglycinamide + L-Glutamine + H2O <=> ADP + Orthophosphate + 2-(Formamido)-N1-(5'-phosphoribosyl)acetamidine + L-Glutamate (R04463, EC 6.3.5.3). Catalysed by phosphoribosylformylglycinamidine synthase: Q7S_17230.
Step 5: 2-(Formamido)-N1-(5'-phosphoribosyl)acetamidine <=> Aminoimidazole ribotide. ATP + 2-(Formamido)-N1-(5'-phosphoribosyl)acetamidine <=> ADP + Orthophosphate + Aminoimidazole ribotide (R04208, EC 6.3.3.1). Catalysed by phosphoribosylformylglycinamidine cyclo-ligase: Q7S_16510.
Step 6: Aminoimidazole ribotide <=> 5-Carboxyamino-1-(5-phospho-D-ribosyl)imidazole. ATP + Aminoimidazole ribotide + HCO3- <=> ADP + Orthophosphate + 5-Carboxyamino-1-(5-phospho-D-ribosyl)imidazole (R07404, EC 6.3.4.18). Catalysed by 5-(carboxyamino)imidazole ribonucleotide synthase: Q7S_16590.
Step 7: 5-Carboxyamino-1-(5-phospho-D-ribosyl)imidazole <=> 1-(5-Phospho-D-ribosyl)-5-amino-4-imidazolecarboxylate (R07405, EC 5.4.99.18). Catalysed by 5-(carboxyamino)imidazole ribonucleotide mutase: Q7S_16585.
Step 8: 1-(5-Phospho-D-ribosyl)-5-amino-4-imidazolecarboxylate <=> 1-(5'-Phosphoribosyl)-5-amino-4-(N-succinocarboxamide)-imidazole. ATP + 1-(5-Phospho-D-ribosyl)-5-amino-4-imidazolecarboxylate + L-Aspartate <=> ADP + Orthophosphate + 1-(5'-Phosphoribosyl)-5-amino-4-(N-succinocarboxamide)-imidazole (R04591, EC 6.3.2.6). Catalysed by phosphoribosylaminoimidazole-succinocarboxamide synthase: Q7S_16455.

Name of this pathway: Metabolic pathways - Rahnella aquatilis HX2
KEGG pathway raa01100
Class: Pathway map
